Amino sugar and nucleotide sugar metabolism - Asticcacaulis sp. MM231
KEGG pathway astm00520
Organism: Asticcacaulis sp. MM231 (Prokaryotes > Bacteria > Alphaproteobacteria > Asticcacaulis)
The steps and any description are KEGG's general ones. This genome's genes are matched to them by orthology.
Only part of this genome's gene assignments is listed here.
Class: Metabolism > Glycan biosynthesis and metabolism

UDP-MurNAc biosynthesis, Fru-6P => UDP-MurNAc (module M00995, complete in this genome):
1. D-Fructose 6-phosphate => D-Glucosamine 6-phosphate. L-Glutamine + D-Fructose 6-phosphate <=> L-Glutamate + D-Glucosamine 6-phosphate (R00768, EC 2.6.1.16). Catalysed by glutamine---fructose-6-phosphate transaminase (isomerizing): nodM (MMA231_00080), glmS (MMA231_02937).
2. D-Glucosamine 6-phosphate <=> alpha-D-Glucosamine 1-phosphate. alpha-D-Glucosamine 1-phosphate <=> D-Glucosamine 6-phosphate (R02060, EC 5.4.2.10). Catalysed by phosphoglucosamine mutase: glmM (MMA231_00081).
3. alpha-D-Glucosamine 1-phosphate => N-Acetyl-alpha-D-glucosamine 1-phosphate. Acetyl-CoA + alpha-D-Glucosamine 1-phosphate <=> CoA + N-Acetyl-alpha-D-glucosamine 1-phosphate (R05332, EC 2.3.1.157). Catalysed by bifunctional UDP-N-acetylglucosamine pyrophosphorylase / glucosamine-1-phosphate N-acetyltransferase: glmU (MMA231_02290).
4. N-Acetyl-alpha-D-glucosamine 1-phosphate => UDP-N-acetyl-alpha-D-glucosamine. UTP + N-Acetyl-alpha-D-glucosamine 1-phosphate <=> Diphosphate + UDP-N-acetyl-alpha-D-glucosamine (R00416, EC 2.7.7.23). Catalysed by bifunctional UDP-N-acetylglucosamine pyrophosphorylase / glucosamine-1-phosphate N-acetyltransferase: glmU.
5. UDP-N-acetyl-alpha-D-glucosamine => UDP-N-acetyl-3-(1-carboxyvinyl)-D-glucosamine. Phosphoenolpyruvate + UDP-N-acetyl-alpha-D-glucosamine <=> UDP-N-acetyl-3-(1-carboxyvinyl)-D-glucosamine + Orthophosphate (R00660, EC 2.5.1.7). Catalysed by UDP-N-acetylglucosamine 1-carboxyvinyltransferase: murA (MMA231_01228).
6. UDP-N-acetyl-3-(1-carboxyvinyl)-D-glucosamine => UDP-N-acetylmuramate. UDP-N-acetylmuramate + NAD+ <=> UDP-N-acetyl-3-(1-carboxyvinyl)-D-glucosamine + NADH + H+ (R03191, EC 1.3.1.98). Catalysed by UDP-N-acetylmuramate dehydrogenase: murB (MMA231_01012). Alternatively: UDP-N-acetylmuramate + NADP+ <=> UDP-N-acetyl-3-(1-carboxyvinyl)-D-glucosamine + NADPH + H+ (R03192, EC 1.3.1.98). Catalysed by UDP-N-acetylmuramate dehydrogenase: murB.

UDP-Glc biosynthesis, Glc => UDP-Glc (module M00549, complete in this genome):
1. alpha-D-Glucose => alpha-D-Glucose 6-phosphate. ATP + alpha-D-Glucose <=> ADP + alpha-D-Glucose 6-phosphate (R01786, EC 2.7.1.2). Catalysed by glucokinase: glk_1 (MMA231_00108), glk_2 (MMA231_00109), glk_4 (MMA231_03111).
2. alpha-D-Glucose 6-phosphate <=> D-Glucose 1-phosphate. D-Glucose 1-phosphate <=> alpha-D-Glucose 6-phosphate (R00959, EC 5.4.2.2). Catalysed by phosphomannomutase / phosphoglucomutase: algC (MMA231_01553).
3. D-Glucose 1-phosphate <=> UDP-glucose. UTP + D-Glucose 1-phosphate <=> Diphosphate + UDP-glucose (R00289, EC 2.7.7.9). Catalysed by UTP--glucose-1-phosphate uridylyltransferase: gtaB_1 (MMA231_01554), gtaB_2 (MMA231_04178).

UDP-Xyl/L-Ara biosynthesis, UDP-Glc => UDP-Xyl => UDP-L-Ala (module M00997, complete in this genome):
1. UDP-glucose => UDP-glucuronate. UDP-glucose + H2O + 2 NAD+ <=> UDP-glucuronate + 2 NADH + 2 H+ (R00286, EC 1.1.1.22). Catalysed by UDPglucose 6-dehydrogenase: rkpK (MMA231_03496), ugd (MMA231_04189).
2. UDP-glucuronate => UDP-D-xylose. UDP-glucuronate <=> UDP-D-xylose + CO2 (R01384, EC 4.1.1.35). Catalysed by UDP-glucuronate decarboxylase: MMA231_02744.
3. UDP-D-xylose <=> UDP-L-arabinose. UDP-L-arabinose <=> UDP-D-xylose (R01473, EC 5.1.3.5). Catalysed by UDP-arabinose 4-epimerase: galE (MMA231_04188).

GDP-Man biosynthesis, Fru-6P => GDP-Man (module M01000, complete in this genome):
1. D-Fructose 6-phosphate <=> D-Mannose 6-phosphate. D-Mannose 6-phosphate <=> D-Fructose 6-phosphate (R00772, EC 5.3.1.8). Catalysed by mannose-6-phosphate isomerase: MMA231_03439.
2. D-Mannose 6-phosphate <=> D-Mannose 1-phosphate (R01818, EC 5.4.2.8). Catalysed by phosphomannomutase / phosphoglucomutase: algC.
3. D-Mannose 1-phosphate <=> GDP-mannose. GTP + D-Mannose 1-phosphate <=> Diphosphate + GDP-mannose (R00885, EC 2.7.7.13). Catalysed by mannose-1-phosphate guanylyltransferase: algA (MMA231_03438).

UDP-MurNAc biosynthesis, anhMurNAc => UDP-MurNAc (module M00996, partly present):
1. 1,6-Anhydro-N-acetyl-beta-muramate => N-Acetylmuramic acid 6-phosphate. ATP + 1,6-Anhydro-N-acetyl-beta-muramate + H2O <=> ADP + N-Acetylmuramic acid 6-phosphate (R12755, EC 2.7.1.170). Catalysed by anhydro-N-acetylmuramic acid kinase: anmK (MMA231_01823).
2. N-Acetylmuramic acid 6-phosphate => N-Acetylmuramate. Reaction R11785.
3. N-Acetylmuramate => N-Acetylmuramic acid alpha-1-phosphate. Reaction R11024.
4. N-Acetylmuramic acid alpha-1-phosphate => UDP-N-acetylmuramate. N-Acetylmuramic acid alpha-1-phosphate + UTP <=> UDP-N-acetylmuramate + Diphosphate (R11025, EC 2.7.7.99). Catalysed by N-acetyl-alpha-D-muramate 1-phosphate uridylyltransferase: murU (MMA231_00136).

Further reactions:
  N-Acetyl-D-glucosamine 6-phosphate => D-Glucosamine 6-phosphate. N-Acetyl-D-glucosamine 6-phosphate + H2O <=> D-Glucosamine 6-phosphate + Acetate (R02059, EC 3.5.1.25). Catalysed by N-acetylglucosamine-6-phosphate deacetylase: nagA (MMA231_02938).
  D-Glucosamine => D-Glucosamine 6-phosphate. ATP + D-Glucosamine <=> ADP + D-Glucosamine 6-phosphate (R01961, EC 2.7.1.8). Catalysed by glucosamine kinase: gspK_1 (MMA231_02934), gspK_2 (MMA231_04092), gspK_3 (MMA231_04208).
  Chitobiose => N-Acetyl-D-glucosamine. Chitobiose + H2O <=> 2 N-Acetyl-D-glucosamine (R00022, EC 3.2.1.52). Catalysed by beta-N-acetylhexosaminidase: nagZ_2 (MMA231_01627); hexosaminidase: chb_1 (MMA231_00046), chb_2 (MMA231_03864).
  alpha-D-Glucose 6-phosphate <=> beta-D-Fructose 6-phosphate (R02740, EC 5.3.1.9). Catalysed by glucose-6-phosphate isomerase: pgi (MMA231_00321).
  alpha-D-Glucose 6-phosphate <=> D-Fructose 6-phosphate (R13199, EC 5.3.1.9). Catalysed by glucose-6-phosphate isomerase: pgi.
  D-Glucose 1-phosphate => dTDP-glucose. dTTP + D-Glucose 1-phosphate <=> Diphosphate + dTDP-glucose (R02328, EC 2.7.7.24). Catalysed by glucose-1-phosphate thymidylyltransferase: rfbA (MMA231_03449).
  1,4-beta-D-Xylan => D-Xylose. D-Xylose + 1,4-beta-D-Xylan <=> 1,4-beta-D-Xylan + H2O (R01433, EC 3.2.1.37). Catalysed by xylan 1,4-beta-xylosidase: xynB_1 (MMA231_01268), MMA231_01374, xynB_2 (MMA231_04061).
  Arabinan => L-Arabinose. Arabinan + H2O <=> Arabinan + L-Arabinose (R01762, EC 3.2.1.55). Catalysed by alpha-L-arabinofuranosidase: abf2_1 (MMA231_01204), abf2_2 (MMA231_01621), abf2_3 (MMA231_03831), abf2_4 (MMA231_03899), abf2_5 (MMA231_03934).
  D-Mannose => D-Mannose 6-phosphate. Protein N(pi)-phospho-L-histidine + D-Mannose <=> Protein histidine + D-Mannose 6-phosphate (R02630, EC 2.7.1.191). Catalysed by mannose PTS system EIIA component: manX (MMA231_00515).
  D-Fructose => D-Fructose 6-phosphate. ATP + D-Fructose <=> ADP + D-Fructose 6-phosphate (R00760, EC 2.7.1.4). Catalysed by fructokinase: mak (MMA231_00841), gmuE (MMA231_03952).

Modules complete in this genome:
  UDP-Glc biosynthesis, Glc => UDP-Glc (M00549)
  UDP-GlcNAc biosynthesis, prokaryotes, Fru-6P => UDP-GlcNAc (M00909)
  UDP-MurNAc biosynthesis, Fru-6P => UDP-MurNAc (M00995)
  UDP-Xyl/L-Ara biosynthesis, UDP-Glc => UDP-Xyl => UDP-L-Ala (M00997)
  GDP-Man biosynthesis, Fru-6P => GDP-Man (M01000)
